Pyrimidine metabolism in an organism or community that the file does not name
Subsystem of 1338 (emmaatlls/git_repository_emma), a genome-scale metabolic model of an organism or community that the file does not name. It holds 3 reactions and 3 genes.
The model file names no subsystems; reactions are grouped by the subsystem or pathway that their identifiers have in BiGG, VMH, KEGG or MetaCyc, so a group may be only a fragment of its pathway.

- CTP + H2O + H+ -> Ammonium + UTP in the cytosol. DCTP deaminase (EC 3.5.4.13), encoded by JHFHOD_04706.
- 5,6-dihydrouracil + H2O -> N-Carbamoyl-beta-alanine + H+ in the cytosol. Dihydropyrimidinase (EC 3.5.2.2), encoded by JHFHOD_01021.
- H+ + IDP + Phosphoenolpyruvate -> ITP + Pyruvate in the cytosol. Pyruvate kinase(5) (EC 2.7.1.40), encoded by JHFHOD_01516.

Genes: JHFHOD_04706, JHFHOD_01021, JHFHOD_01516